One subsystem of KBase model GCF_000020725.1, a genome-scale metabolic model of Citrifermentans bemidjiense Bem: 6 reactions and 5 genes.
The model file names no subsystems; reactions are grouped by the subsystem or pathway that their identifiers have in BiGG, VMH, KEGG or MetaCyc, so a group may be only a fragment of its pathway.

reaction | equation | compartment | EC | gene rule | PMID
pyridoxine 5'-phosphate synthase | 1-deoxy-D-xylulose5-phosphate + 3-Amino-2-oxopropyl phosphate => 2 H2O + Phosphate + H+ + Pyridoxine phosphate | cytosol | 2.6.99.2 | GBEM_RS13155 | -
D-erythrose 4-phosphate:NAD+ oxidoreductase | H2O + NAD + D-Erythrose4-phosphate => NADH + 2 H+ + 4-Phosphoerythronate | cytosol | 1.2.1.72 | GBEM_RS11690 | -
NAD-dependent threonine 4-phosphate dehydrogenase | NAD + 4-(Phosphonooxy)-threonine <=> NADH + H+ + 2-Amino-3-oxo-4-phosphonooxybutyrate | cytosol | 1.1.1.262 | GBEM_RS00385 | -
O-Phospho-4-hydroxy-L-threonine phospho-lyase (adding water) | H2O + 4-(Phosphonooxy)-threonine => Phosphate + 4-Hydroxy-L-threonine | cytosol | 4.2.3.1 | GBEM_RS06525 | -
O-Phospho-4-hydroxy-L-threonine:2-oxoglutarate aminotransferase | 2-Oxoglutarate + 4-(Phosphonooxy)-threonine <=> L-Glutamate + 2-Oxo-3-hydroxy-4-phosphobutanoate | cytosol | 2.6.1.52 | GBEM_RS03640 | -
Pyridoxal 5-phosphate synthase | L-Glutamine + Glyceraldehyde3-phosphate + D-Ribulose5-phosphate => 3 H2O + Phosphate + Pyridoxal phosphate + L-Glutamate + H+ | cytosol | - | - | -

Genes: GBEM_RS13155, GBEM_RS11690, GBEM_RS00385, GBEM_RS06525, GBEM_RS03640

Subsystem: Vitamin B6 metabolism